Lactobacillus sp. wkB8 (Tjmoutinho/Lactobacillus): Pentose and glucuronate interconversions
Organism: Lactobacillus sp. wkB8
8 reactions and 8 genes.
The model file names no subsystems; reactions are grouped by the subsystem or pathway that their identifiers have in BiGG, VMH, KEGG or MetaCyc, so a group may be only a fragment of its pathway.

reaction | equation | compartment | EC | gene rule | PMID
ATP:D-ribulose 5-phosphotransferase | ATP + D-Ribulose ⇌ ADP + H+ + D-Ribulose5-phosphate | cytosol | 2.7.1.16, 2.7.1.47 | 1545702_._3_._peg_._1679 | -
D-xylose aldose-ketose-isomerase | Xylose ⇌ D-Lyxulose | cytosol | 5.3.1.5 | 1545702_._3_._peg_._712 | -
UTP:alpha-D-glucose-1-phosphate uridylyltransferase | UTP + Glucose-1-phosphate ⇌ PPi + UDP-glucose | cytosol | 2.7.7.9 | 1545702_._3_._peg_._569 | -
2-Dehydro-3-deoxy-D-gluconate:NAD+ 5-oxidoreductase | NAD + 2-keto-3-deoxygluconate ⇌ NADH + H+ + 2,5-Diketo-3-deoxy-D-gluconate | cytosol | 1.1.1.125, 1.1.1.127 | 1545702_._3_._peg_._642 or 1545702_._3_._peg_._642 | -
L-ribulose-5-phosphate 3-epimerase | L-ribulose-5-phosphate ⇌ L-Xylulose 5-phosphate | cytosol | 5.-.-.-, 5.1.3.1, 5.1.3.22 | 1545702_._3_._peg_._36 | -
L-Arabitol:NADP+ 1-oxidoreductase | NADP + L-Lyxitol ⇌ NADPH + H+ + L-Arabinose | cytosol | 1.1.1.21 | 1545702_._3_._peg_._91 | -
L-Arabinose aldose-ketose-isomerase | L-Arabinose ⇌ L-Ribulose | cytosol | 5.3.1.4 | 1545702_._3_._peg_._705 | -
L-xylulose 1-phosphate glycolaldehyde-lyase (glycerone-phosphate-forming) | L-Xylulose 1-phosphate ⇌ Glycerone-phosphate + Glycolaldehyde | cytosol | 4.1.2.19 | 1545702_._3_._peg_._498 | -